A KEGG organism pathway
Organism: Bacteroides fragilis NCTC 9343 (Prokaryotes > Bacteria > Bacteroidota > Bacteroides)
The steps and any description are KEGG's general ones. This genome's genes are matched to them by orthology.

[Reaction sequence 1 (genes listed for only part of it)]
(1) UDP-N-acetyl-alpha-D-glucosamine => UDP-3-O-(3-hydroxytetradecanoyl)-N-acetylglucosamine. (3R)-3-Hydroxytetradecanoyl-[acyl-carrier protein] + UDP-N-acetyl-alpha-D-glucosamine <=> Acyl-carrier protein + UDP-3-O-(3-hydroxytetradecanoyl)-N-acetylglucosamine (R04567, EC 2.3.1.129). Catalysed by UDP-N-acetylglucosamine acyltransferase: lpxA (BF9343_0789).
(2) UDP-3-O-(3-hydroxytetradecanoyl)-N-acetylglucosamine => UDP-3-O-(3-hydroxytetradecanoyl)-D-glucosamine. UDP-3-O-(3-hydroxytetradecanoyl)-N-acetylglucosamine + H2O <=> UDP-3-O-(3-hydroxytetradecanoyl)-D-glucosamine + Acetate (R04587, EC 3.5.1.108). Catalysed by UDP-3-O-[3-hydroxymyristoyl] N-acetylglucosamine deacetylase / 3-hydroxyacyl-[acyl-carrier-protein] dehydratase: lpxC (BF9343_0790).
(3) UDP-3-O-(3-hydroxytetradecanoyl)-D-glucosamine => UDP-2,3-bis(3-hydroxytetradecanoyl)glucosamine. UDP-3-O-(3-hydroxytetradecanoyl)-D-glucosamine + (3R)-3-Hydroxytetradecanoyl-[acyl-carrier protein] <=> UDP-2,3-bis(3-hydroxytetradecanoyl)glucosamine + Acyl-carrier protein (R04550, EC 2.3.1.191). Catalysed by UDP-3-O-[3-hydroxymyristoyl] glucosamine N-acyltransferase: lpxD (BF9343_0791).
(4) UDP-2,3-bis(3-hydroxytetradecanoyl)glucosamine => Lipid X. UDP-2,3-bis(3-hydroxytetradecanoyl)glucosamine + H2O <=> UMP + Lipid X (R04549, EC 3.6.1.54). Catalysed by UDP-2,3-diacylglucosamine hydrolase: BF9343_0411.
(5) UDP-2,3-bis(3-hydroxytetradecanoyl)glucosamine + Lipid X => Lipid A disaccharide. UDP-2,3-bis(3-hydroxytetradecanoyl)glucosamine + Lipid X <=> UDP + Lipid A disaccharide (R04606, EC 2.4.1.182). Catalysed by lipid-A-disaccharide synthase: BF9343_0665.
(6) Lipid A disaccharide => 2,3,2'3'-Tetrakis(3-hydroxytetradecanoyl)-D-glucosaminyl-1,6-beta-D-glucosamine 1,4'-bisphosphate. ATP + Lipid A disaccharide <=> ADP + 2,3,2'3'-Tetrakis(3-hydroxytetradecanoyl)-D-glucosaminyl-1,6-beta-D-glucosamine 1,4'-bisphosphate (R04657, EC 2.7.1.130). Catalysed by tetraacyldisaccharide 4'-kinase: BF9343_3188.
(7) 2,3,2'3'-Tetrakis(3-hydroxytetradecanoyl)-D-glucosaminyl-1,6-beta-D-glucosamine 1,4'-bisphosphate => 3-Deoxy-D-manno-octulosonyl-lipid IV(A). 2,3,2'3'-Tetrakis(3-hydroxytetradecanoyl)-D-glucosaminyl-1,6-beta-D-glucosamine 1,4'-bisphosphate + CMP-3-deoxy-D-manno-octulosonate <=> 3-Deoxy-D-manno-octulosonyl-lipid IV(A) + CMP (R04658, EC 2.4.99.12). Catalysed by 3-deoxy-D-manno-octulosonic-acid transferase: kdtA (BF9343_3923).
(8) 3-Deoxy-D-manno-octulosonyl-lipid IV(A) => KDO2-lipid IVA. 3-Deoxy-D-manno-octulosonyl-lipid IV(A) + CMP-3-deoxy-D-manno-octulosonate <=> KDO2-lipid IVA + CMP (R05074, EC 2.4.99.13). Catalysed by 3-deoxy-D-manno-octulosonic-acid transferase: kdtA.
(9) KDO2-lipid IVA => Lauroyl-KDO2-lipid IV(A). Dodecanoyl-[acyl-carrier protein] + KDO2-lipid IVA <=> Lauroyl-KDO2-lipid IV(A) + Acyl-carrier protein (R05146, EC 2.3.1.241). Catalysed by Kdo2-lipid IVA lauroyltransferase/acyltransferase: BF9343_3526.
(10) Lauroyl-KDO2-lipid IV(A) => KDO2-lipid A. Reaction R05075. No gene is listed for this step.

[Further reactions]
  D-Arabinose 5-phosphate => 3-Deoxy-D-manno-octulosonate 8-phosphate. 3-Deoxy-D-manno-octulosonate 8-phosphate + Orthophosphate <=> Phosphoenolpyruvate + D-Arabinose 5-phosphate + H2O (R03254, EC 2.5.1.55). Catalysed by 2-dehydro-3-deoxyphosphooctonate aldolase (KDO 8-P synthase): kdsA (BF9343_0897).
  3-Deoxy-D-manno-octulosonate 8-phosphate => 3-Deoxy-D-manno-octulosonate. 3-Deoxy-D-manno-octulosonate 8-phosphate + H2O <=> 3-Deoxy-D-manno-octulosonate + Orthophosphate (R03350, EC 3.1.3.45). Catalysed by 3-deoxy-D-manno-octulosonate 8-phosphate phosphatase (KDO 8-P phosphatase): BF9343_3035.
  3-Deoxy-D-manno-octulosonate => CMP-3-deoxy-D-manno-octulosonate. CTP + 3-Deoxy-D-manno-octulosonate <=> Diphosphate + CMP-3-deoxy-D-manno-octulosonate (R03351, EC 2.7.7.38). Catalysed by 3-deoxy-manno-octulosonate cytidylyltransferase (CMP-KDO synthetase): BF9343_2187.
  Octadecanoyl-[acyl-carrier protein] + H. pylori KDO2-lipid IVA <=> Stearoyl-KDO2-lipid IVA + Acyl-carrier protein (R12193, EC 2.3.1.-). Catalysed by Kdo2-lipid IVA lauroyltransferase/acyltransferase: BF9343_3526.
  D-Arabinose 5-phosphate <=> D-Ribulose 5-phosphate (R01530, EC 5.3.1.13). Catalysed by arabinose-5-phosphate isomerase: BF9343_0136.
  3-Deoxy-D-manno-octulosonyl-lipid IV(A) + CMP-3-deoxy-D-manno-octulosonate <=> Di[3-deoxy-D-manno-octulosonyl]-lipid IV(A) + CMP (R06285, EC 2.4.99.13). Catalysed by 3-deoxy-D-manno-octulosonic-acid transferase: kdtA.

This pathway is Lipopolysaccharide biosynthesis - Bacteroides fragilis NCTC 9343.
KEGG pathway bfs00540
Class: Metabolism > Glycan biosynthesis and metabolism
